Urea cycle in Staphylococcus aureus A5937
Subsystem of AGORA2 Staphylococcus aureus A5937, a genome-scale metabolic model of Staphylococcus aureus A5937, version 2.01. It holds 6 reactions and 7 genes.

- Acetyl-CoA + L-glutamate => N-acetyl-L-glutamate(2-) + Coenzyme A + proton in the cytosol. N-acetylglutamate synthase (EC 2.3.1.1), encoded by 553565.3.2502_19_1.peg or 553565.3.2502_19_1.peg.
- N(2)-acetyl-L-ornithine + Water <=> Acetate + Ornithine in the cytosol. Acetylornithine deacetylase, reversible (EC 3.5.1.14, 3.5.1.16), encoded by 553565.3.2275.peg or 553565.3.2504.peg.
- Carbamoyl phosphate + Ornithine <=> L-citrulline + proton + hydrogenphosphate in the cytosol. ornithine carbamoyltransferase (EC 2.1.3.3), encoded by 553565.3.1063_21.peg or 553565.3.1633_21.peg.
- 2-acetamido-5-oxopentanoate + Nicotinamide adenine dinucleotide phosphate + hydrogenphosphate <=> N-acetyl-L-gamma-glutamyl phosphate(3-) + proton + Nicotinamide adenine dinucleotide phosphate - reduced in the cytosol. N-acetyl-g-glutamyl-phosphate reductase (EC 1.2.1.38), encoded by 553565.3.2501.peg.
- L-arginine + Water => Ornithine + Urea in the cytosol. Arginase (EC 3.5.3.1), encoded by SAFG_RS07385.
- S-Adenosylmethioninamine + Putrescine => 5-Methylthioadenosine + proton + Spermidine in the cytosol. Spermidine Synthase (EC 2.5.1.16), no gene assigned.